# Two-component system - Marinobacter sp. RI1
KEGG pathway mrx02020
Organism: Marinobacter sp. RI1 (Prokaryotes > Bacteria > other Gammaproteobacteria > Marinobacter)
The steps and any description are KEGG's general ones. This genome's genes are matched to them by orthology.
Only part of this genome's gene assignments is listed here.
Class: Environmental Information Processing > Signal transduction

Interactions and regulation (reference wiring, genes placed by orthology):
Orthophosphate is linked to phoR (relation type not given).
phoR activates phoB by phosphorylation.
Nitrate/Nitrite is linked to narX (relation type not given).
narX activates narL by phosphorylation.
narL induces expression of narH and narI.
pmrA induces expression of fliA and MspRI1_27490 [motA].
ntrC induces expression of glnA.
pilS activates pilR by phosphorylation.
pilJ activates pilG and pilH by phosphorylation.
cheR activates MspRI1_07650 [mcp] by methylation.
Fe-enterobactin is linked to pirS (relation type not given).
MspRI1_01160 [algZ] activates algR by phosphorylation.
fleQ induces expression of fleS.
fleS activates fleR by phosphorylation.
sagS activates htpB by phosphorylation.
htpB activates hsbR by phosphorylation.
hsbR inhibits hsbA by phosphorylation.
hsbA inhibits MspRI1_21340 [flgM].
MspRI1_21340 [flgM] inhibits fliA.

Genes:
narH (MspRI1_12610): nitrate reductase / nitrite oxidoreductase, beta subunit [K00371; EC 1.7.5.1, 1.7.99.-]
narI (MspRI1_12630): nitrate reductase gamma subunit [K00374; EC 1.7.5.1, 1.7.99.-]
ccoN (MspRI1_25660): cytochrome c oxidase cbb3-type subunit I [K00404; EC 7.1.1.9]
ccoO (MspRI1_25670): cytochrome c oxidase cbb3-type subunit II [K00405]
ccoP (MspRI1_25690): cytochrome c oxidase cbb3-type subunit III [K00406]
petA (MspRI1_32690): ubiquinol-cytochrome c reductase iron-sulfur subunit [K00411; EC 7.1.1.8]
MspRI1_32670: cytochrome c1 [K00413]
cydB (MspRI1_22860): cytochrome bd ubiquinol oxidase subunit II [K00426; EC 7.1.1.7]
cheR (MspRI1_21370): chemotaxis protein methyltransferase CheR [K00575; EC 2.1.1.80]
glnA (MspRI1_33950): glutamine synthetase [K01915; EC 6.3.1.2]
MspRI1_04430: COX15/CtaA family protein [K02259; EC 1.17.99.9]
rcpC (MspRI1_17030): pilus assembly protein CpaB [K02279]
MspRI1_17040: type II and III secretion system protein family protein [K02280]
MspRI1_17050: pilus assembly protein CpaE [K02282]
tadA_1 (MspRI1_17060): pilus assembly protein CpaF [K02283; EC 7.4.2.8]
dnaA (MspRI1_04970): chromosomal replication initiator protein [K02313]
MspRI1_21340: hypothetical protein [K02398]
fliA (MspRI1_27540): RNA polymerase sigma factor FliA [K02405]
MspRI1_27490: flagellar motor protein [K02556]
MspRI1_17010: hypothetical protein [K02651]
pilG (MspRI1_06470): twitching motility two-component system response regulator PilG [K02657]
pilH (MspRI1_06460): twitching motility two-component system response regulator PilH [K02658]
pilJ (MspRI1_06440): twitching motility protein PilJ [K02660]
pilR (MspRI1_32910): two-component system, NtrC family, response regulator PilR [K02667]
pilS (MspRI1_32900): two-component system, NtrC family, sensor histidine kinase PilS [K02668; EC 2.7.13.3]
MspRI1_07650: hypothetical protein [K03406]
csrA (MspRI1_19470): carbon storage regulator [K03563]
uraH (MspRI1_11680): 5-hydroxyisourate hydrolase [K07127; EC 3.5.2.17]
msrP (MspRI1_32780): methionine sulfoxide reductase catalytic subunit [K07147; EC 1.8.-.-]
phoR (MspRI1_08120): two-component system, OmpR family, phosphate regulon sensor histidine kinase PhoR [K07636; EC 2.7.13.3]
phoB (MspRI1_08130): two-component system, OmpR family, phosphate regulon response regulator PhoB [K07657]
pmrA (MspRI1_02680): two-component system, OmpR family, response regulator QseB [K07666]
narX (MspRI1_12580): two-component system, NarL family, nitrate/nitrite sensor histidine kinase NarX [K07673; EC 2.7.13.3]
narL (MspRI1_12570): two-component system, NarL family, nitrate/nitrite response regulator NarL [K07684]
ntrC (MspRI1_33980): two-component system, NtrC family, nitrogen regulation response regulator GlnG [K07712]
MspRI1_01160: sensor histidine kinase [K08082; EC 2.7.13.3]
algR (MspRI1_01170): two-component system, LytTR family, response regulator AlgR [K08083]
crp (MspRI1_08590): CRP/FNR family transcriptional regulator, cyclic AMP receptor protein [K10914]
fleQ (MspRI1_27800): sigma-54 dependent transcriptional regulator, flagellar regulatory protein [K10941]
fleS (MspRI1_27790): two-component system, sensor histidine kinase FlrB [K10942; EC 2.7.13.3]
fleR (MspRI1_27780): two-component system, response regulator FlrC [K10943]
MspRI1_04280: TRAP transporter substrate-binding protein [K11688]
MspRI1_09350: TRAP transporter substrate-binding protein [K11688]
MspRI1_02000: TRAP transporter large permease [K11690]
fixJ (MspRI1_28710): two-component system, LuxR family, response regulator FixJ [K14987]
MspRI1_02540: ATP-binding protein [K15011; EC 2.7.13.3]
msrQ (MspRI1_32770): methionine sulfoxide reductase heme-binding subunit [K17247]
pirS (MspRI1_08760): two-component system, OmpR family, sensor histidine kinase PfeS [K19609; EC 2.7.13.3]
sagS (MspRI1_25510): two-component system, sensor histidine kinase SagS [K20973; EC 2.7.13.3]
htpB (MspRI1_27690): histidine phosphotransfer protein HptB [K20976]
hsbR (MspRI1_27700): two-component system, HptB-dependent secretion and biofilm response regulator [K20977]
hsbA (MspRI1_27710): HptB-dependent secretion and biofilm anti anti-sigma factor [K20978]
